AGORA2 Escherichia coli 2862600: Arginine and proline metabolism
Organism: Escherichia coli 2862600
43 reactions and 64 genes.

- 1-Pyrroline-4-hydroxy-2-carboxylate + Water + proton ⇌ 2,5-Dioxopentanoate + Ammonium in the cytosol. 1-Pyrroline-4-hydroxy-2-carboxylate aminohydrolase (decyclizing) (EC 3.5.4.22), encoded by EC2862600_RS03350. MetaNetX MNXR93752.
- 5-Deoxyadenosine + Water → 5-deoxyribose + Adenine in the cytosol. 5-deoxyadenosine nuclosidase, no gene assigned.
- trans-Aconitate + S-Adenosyl-L-methionine → E-3-carboxy-2-pentenedioate 6-methyl ester + S-Adenosyl-L-homocysteine in the cytosol. Trans-aconitate methyltransferase (EC 2.1.1.144), encoded by WP_001286597.1 or EC2862600_RS09360. MetaNetX MNXR441.
- S-Adenosyl-L-methionine + [Myeline basic protein] L-arginine ⇌ S-Adenosyl-L-homocysteine + proton + [Myeline basic protein] N(omega)-methyl-L-arginine in the cytosol. S-Adenosyl-L-methionine:[myelin-basic-protein]-arginine N-omega methyltransferase, encoded by WP_000095995.1.
- N(2)-acetyl-L-ornithine + 2-Oxoglutarate ⇌ 2-acetamido-5-oxopentanoate + L-glutamate in the cytosol. acetylornithine transaminase (EC 2.6.1.11), encoded by 1116024.3.4550_7.peg. MetaNetX MNXR30610.
- ATP + L-glutamate → ADP + L-Glutamate 5-phosphate in the cytosol. glutamate 5-kinase (EC 2.7.2.11), encoded by 1116024.3.504.peg. MetaNetX MNXR32778.
- L-Glutamate 5-phosphate + proton + Nicotinamide adenine dinucleotide phosphate - reduced ⇌ L-Glutamate 5-semialdehyde + Nicotinamide adenine dinucleotide phosphate + hydrogenphosphate in the cytosol. Glutamate-5-semialdehyde dehydrogenase, reversible (EC 1.2.1.41), encoded by EC2862600_RS02565. MetaNetX MNXR2454.
- N(2)-acetyl-L-ornithine + L-glutamate ⇌ N-acetyl-L-glutamate(2-) + Ornithine in the cytosol. ornithine transacetylase (EC 2.3.1.35), encoded by 1116024.3.4549_17.peg. MetaNetX MNXR32051.
- N-acetyl-L-glutamate(2-) + ATP → N-acetyl-L-gamma-glutamyl phosphate(3-) + ADP in the cytosol. acetylglutamate kinase (EC 2.7.2.8), encoded by (WP_001295507.1 or EC2862600_RS23075) or (WP_001295507.1 or EC2862600_RS23075). MetaNetX MNXR382.
- 4-Aminobutanoate + L-arginine ⇌ 4-Guanidinobutanoate + Ornithine in the cytosol. L-Arginine:glycine amidinotransferase, encoded by EC2862600_RS05730 or EC2862600_RS25680 or EC2862600_RS23015 or WP_000130189.1 or EC2862600_RS14255.
- 4-Guanidinobutanoate + Water ⇌ 4-Aminobutanoate + Urea in the cytosol. 4-Guanidinobutanoate amidinohydrolase, encoded by WP_001295686.1 or EC2862600_RS02915.
- S-Adenosyl-L-methionine + proton → S-Adenosylmethioninamine + Carbon dioxide in the cytosol. Adenosylmethionine Decarboxylase (EC 4.1.1.50), encoded by EC2862600_RS01805. Rhea 15984; KEGG R00178; MetaNetX MNXR95455.
- Allophanate + Water + 3 proton → 2 Carbon dioxide + 2 Ammonium in the cytosol. allophanate hydrolase (EC 3.5.1.54), encoded by EC2862600_RS04915 and EC2862600_RS04910. MetaNetX MNXR81667.
- 4-Guanidinobutanamide + Water → 4-Guanidinobutanoate + Ammonium in the cytosol. amidase (EC 3.5.1.4), encoded by EC2862600_RS02445. MetaNetX MNXR81677.
- Water + 2-Phenylacetamide → Ammonium + phenylacetate in the cytosol. amidase (EC 3.5.1.4), encoded by EC2862600_RS02445. MetaNetX MNXR81678.
- Acetamide + Water → Acetate + Ammonium in the cytosol. amidase (EC 3.5.1.4), encoded by EC2862600_RS02445. MetaNetX MNXR81680.
- Acrylamide + Water → acrylate + Ammonium in the cytosol. amidase (EC 3.5.1.4), encoded by EC2862600_RS02445. MetaNetX MNXR81681.
- L-arginine + proton → agmatinium(2+) + Carbon dioxide in the cytosol. arginine decarboxylase (EC 4.1.1.19), encoded by EC2862600_RS23845 or EC2862600_RS16775 or (WP_000978651.1 or WP_001295380.1). MetaNetX MNXR778.
- agmatinium(2+) + Water → Putrescine + Urea in the cytosol. agmatinase (EC 3.5.3.11), encoded by WP_000105566.1 or EC2862600_RS16770. MetaNetX MNXR558.
- Putrescine + Spermidine ⇌ trimethylenediaminium + Homospermidine in the cytosol. Spermidine:putrescine 4-aminobutyltransferase, encoded by EC2862600_RS22970 or WP_001295694.1.
- 2 Putrescine ⇌ Homospermidine + Ammonium in the cytosol. Putrescine:putrescine 4-aminobutyltransferase (ammonia-forming), encoded by WP_001295694.1 or EC2862600_RS22970.
- 2-Oxoglutarate + Putrescine → 4-Aminobutanal + L-glutamate in the cytosol. Putrescine Transaminase (EC 2.6.1.29), encoded by WP_001301395.1 or EC2862600_RS18525. MetaNetX MNXR32288.
- L-arginine ⇌ D-arginine in the cytosol. Arginine racemase, encoded by EC2862600_RS22475 or EC2862600_RS13740.
- L-arginine + Succinyl-CoA → Coenzyme A + proton + N2-Succinyl-L-arginine in the cytosol. Arginine succinyltransferase (EC 2.3.1.109), encoded by EC2862600_RS10375 or WP_000989419.1. MetaNetX MNXR879.
- 2 Water + 2 proton + N2-Succinyl-L-arginine → Carbon dioxide + 2 Ammonium + N2-Succinyl-L-ornithine in the cytosol. Succinylarginine dihydrolase (EC 2.6.1.69), encoded by WP_000995016.1 or EC2862600_RS10365. MetaNetX MNXR84149.
- 2-Oxoglutarate + N2-Succinyl-L-ornithine → L-glutamate + N2-Succinyl-L-glutamate 5-semialdehyde in the cytosol. Succinylornithine transaminase (EC 2.6.1.81), encoded by EC2862600_RS10380. MetaNetX MNXR32423.
- ATP + Carbon dioxide + Ammonium → ADP + Carbamoyl phosphate + 2 proton in the cytosol. Carbamate kinase, encoded by EC2862600_RS02850 or WP_000661620.1 or EC2862600_RS03935 or WP_001400016.1 or WP_001400957.1.
- N(2)-acetyl-L-ornithine + Carbamoyl phosphate → N-Acetyl-L-citrulline + hydrogenphosphate in the cytosol. N-acetylornithine carbamoyltransferase (EC 2.1.3.9), encoded by EC2862600_RS14260 or WP_001400793.1 or EC2862600_RS16760 or WP_000098614.1. MetaNetX MNXR8742.
- creatinine + Water + proton ⇌ N-Methylhydantoin + Ammonium in the cytosol. Creatinine iminohydrolase, encoded by EC2862600_RS08240 or WP_001176295.1.
- 2-Oxoglutarate + erythro-4-hydroxy-L-glutamate(1-) → 4-hydroxy-2-oxoglutarate(2-) + L-glutamate in the cytosol. L-Erythro-4-Hydroxyglutamate:2-Oxoglutarate Aminotransferase (EC 2.6.1.1), encoded by EC2862600_RS06275 or WP_000462687.1. MetaNetX MNXR33771.
- 4-hydroxy-2-oxoglutarate(2-) ⇌ glyoxylate + Pyruvate in the cytosol. 2-dehydro-3-deoxy-phosphogluconate aldolase (EC 4.1.2.14), encoded by (EC2862600_RS10975 and EC2862600_RS10975) or EC2862600_RS10975. MetaNetX MNXR1487.
- gamma-glutamyl-gamma-butyraldehyde + Water + Nicotinamide adenine dinucleotide phosphate ⇌ gamma-glutamyl-gamma aminobutyric acid + 2 proton + Nicotinamide adenine dinucleotide phosphate - reduced in the cytosol. gamma-glutamyl-gamma aminobutyric acid dehydrogenase (EC 1.2.1.-), encoded by EC2862600_RS08375 or (EC2862600_RS20115 or WP_000799956.1). MetaNetX MNXR2598.
- gamma-glutamyl-gamma-butyraldehyde + Water + Nicotinamide adenine dinucleotide ⇌ gamma-glutamyl-gamma aminobutyric acid + 2 proton + Nicotinamide adenine dinucleotide - reduced in the cytosol. Gamma-glutamyl-gamma aminobutyric acid dehydrogenase, NAD (EC 1.2.1.-), encoded by EC2862600_RS08375 or (EC2862600_RS20115 or WP_000799956.1). MetaNetX MNXR85589.
- 5-Methylthioadenosine + Water → 5-Methylthio-D-ribose + Adenine in the cytosol. methylthioadenosine nucleosidase (EC 3.2.2.16), encoded by EC2862600_RS02005 and EC2862600_RS02005. MetaNetX MNXR3638.
- Nicotinamide adenine dinucleotide phosphate + L-proline ⇌ 1-Pyrroline-5-carboxylate + 2 proton + Nicotinamide adenine dinucleotide phosphate - reduced in the cytosol. L-ProlineNADP+ 5-oxidoreductase (EC 1.5.1.2), encoded by WP_001295331.1 or EC2862600_RS03205. MetaNetX MNXR7299.
- Nicotinamide adenine dinucleotide + L-proline → 1-Pyrroline-5-carboxylate + 2 proton + Nicotinamide adenine dinucleotide - reduced in the cytosol. L-ProlineNAD+ 5-Oxidoreductase (EC 1.5.1.2, 1.5.99.8), encoded by WP_001295331.1 or EC2862600_RS03205. Rhea 14108; KEGG R01248; MetaNetX MNXR102303.
- Flavin adenine dinucleotide oxidized + L-proline → 1-Pyrroline-5-carboxylate + Flavin adenine dinucleotide reduced + proton in the cytosol. Proline Dehydrogenase (EC 1.5.-.-, 1.5.99.8), encoded by EC2862600_RS06715. KEGG R10507; MetaNetX MNXR103187.
- trans-4-hydroxy-L-proline + Flavin adenine dinucleotide oxidized ⇌ L-1-Pyrroline-3-hydroxy-5-carboxylate + Flavin adenine dinucleotide reduced + proton in the cytosol. Proline dehydrogenase (trans-4-Hydroxy-L-proline) (EC 1.5.99.8), encoded by EC2862600_RS06715. MetaNetX MNXR85051.
- Water + N2-Succinyl-L-glutamate → L-glutamate + Succinate in the cytosol. Succinylglutamate desuccinylase (EC 3.5.1.96), encoded by (WP_000368506.1 or EC2862600_RS10360) or (EC2862600_RS10360 or WP_000368506.1). MetaNetX MNXR32394.
- Glutathionylspermidine + Water → Reduced glutathione + Spermidine in the cytosol. Glutathionylspermidine amidase (EC 3.5.1.78), encoded by EC2862600_RS18100. MetaNetX MNXR2822.
- ATP + Reduced glutathione + Spermidine → ADP + Glutathionylspermidine + proton + hydrogenphosphate in the cytosol. Glutathionylspermidine synthetase (EC 6.3.1.8), encoded by EC2862600_RS18100. MetaNetX MNXR2823.
- Acetyl-CoA + Spermidine → N(1)-acetylspermidinium(2+) + Coenzyme A + proton in the cytosol. Spermidine acetyltransferase (EC 2.3.1.57), encoded by WP_001138581.1 or EC2862600_RS09520. MetaNetX MNXR104491.
- Acetyl-CoA + Spermidine → Coenzyme A + proton + N(8)-acetylspermidinium(2+) in the cytosol. Spermidine acetyltransferase (N8) (EC 2.3.1.57, 2.6.1.29), encoded by WP_001138581.1 or EC2862600_RS09520. MetaNetX MNXR104492.

Genes: EC2862600_RS03350, WP_001295686.1, EC2862600_RS02915, WP_001295507.1, EC2862600_RS23075, EC2862600_RS14260, WP_001400793.1, EC2862600_RS16760, WP_000098614.1, WP_001286597.1, EC2862600_RS09360, 1116024.3.4550_7.peg, EC2862600_RS01805, WP_000105566.1, EC2862600_RS16770, EC2862600_RS04915, EC2862600_RS04910, EC2862600_RS02445, EC2862600_RS05730, EC2862600_RS25680, EC2862600_RS23015, WP_000130189.1, EC2862600_RS14255, EC2862600_RS23845, EC2862600_RS16775, WP_000978651.1, WP_001295380.1, EC2862600_RS22475, EC2862600_RS13740, EC2862600_RS10375, WP_000989419.1, EC2862600_RS02850, WP_000661620.1, EC2862600_RS03935, WP_001400016.1, WP_001400957.1, EC2862600_RS08240, WP_001176295.1, EC2862600_RS10975, EC2862600_RS06275, WP_000462687.1, EC2862600_RS02565, EC2862600_RS08375, EC2862600_RS20115, WP_000799956.1, 1116024.3.504.peg, EC2862600_RS18100, WP_000095995.1, EC2862600_RS02005, 1116024.3.4549_17.peg, WP_001295331.1, EC2862600_RS03205, EC2862600_RS06715, EC2862600_RS22970, WP_001295694.1, WP_001301395.1, EC2862600_RS18525, WP_000995016.1, EC2862600_RS10365, WP_000368506.1, EC2862600_RS10360, EC2862600_RS10380, WP_001138581.1, EC2862600_RS09520